Pathway: Phosphotransferase system (PTS) - Marinobacter sp. Arc7-DN-1
KEGG pathway mara02060
Organism: Marinobacter sp. Arc7-DN-1 (Prokaryotes > Bacteria > other Gammaproteobacteria > Marinobacter)
Projected from a reference pathway through KEGG orthologs, so not all of it need apply to this organism.
Class: Environmental Information Processing > Membrane transport

The phosphoenolpyruvate (PEP)-dependent phosphotransferase system (PTS) is a major mechanism used by bacteria for uptake of carbohydrates, particularly hexoses, hexitols, and disaccharides, where the source of energy is from PEP. The PTS consists of two general components, enzyme I (EI) and histidine phosphocarrier protein (HPr), and of membrane-bound sugar specific permeases (enzymes II). Each enzyme II (EII) complex consists of one or two hydrophobic integral membrane domains (domains C and D) and two hydrophilic domains (domains A and B). EII complexes may exist as distinct proteins or as a single multidomain protein. The PTS catalyzes the uptake of carbohydrates and their conversion into their respective phosphoesters during transport. There are four successive phosphoryl transfers in the PTS. Initial autophosphorylation of EI, using PEP as a substrate, is followed by transfer of the phosphoryl group from EI to HPr. EIIA catalyzes the self-phosphoryl transfer from HPr after which the phosphoryl group is transferred to histidine or cysteine residues of EIIB. The sugar is transported through the membrane-bound EIIC and is phosphorylated by the appropriate sugar-specific EIIB.

## Interactions and regulation (reference wiring, genes placed by orthology)
Key: -> activation, -| inhibition, => induced expression, =| repressed expression, --- binding, -+- dissociation, ..> indirect effect, -/- lost interaction, ... state change.
ptsP -> D0851_05820 [ptsO] (phosphorylation)
D0851_05820 [ptsO] -> ptsN (phosphorylation)
Nitrogen is linked to ptsN (relation type not given)

## Genes
ptsP (D0851_16110): phosphoenolpyruvate-protein phosphotransferase PtsP [K08484; EC 2.7.3.9]
D0851_05820: HPr family phosphocarrier protein [K08485]
ptsN (D0851_05810): PTS IIA-like nitrogen-regulatory protein PtsN [K02806; EC 2.7.1.-]
